Pathway: Sphingolipid metabolism - Paenibacillus sp. IHBB 10380
KEGG pathway pih00600
Organism: Paenibacillus sp. IHBB 10380 (Prokaryotes > Bacteria > Bacilli > Paenibacillus)
Genes are placed on KEGG's reference pathway by orthology. The organism may not use every step.
Class: Metabolism > Lipid metabolism

Reactions:
  Glucosylceramide => N-Acylsphingosine. Glucosylceramide + H2O <=> D-Glucose + N-Acylsphingosine (R01498, EC 3.2.1.45). Catalysed by glucosylceramidase: UB51_10910.
  Lactosylceramide => Glucosylceramide. Lactosylceramide + H2O <=> Glucosylceramide + D-Galactose (R03355, EC 3.2.1.23). Catalysed by beta-galactosidase: UB51_23585.
  Gangliotriaosylceramide-II3 sulfate => Lactosylceramide sulfate. Gangliotriaosylceramide-II3 sulfate + H2O <=> Lactosylceramide sulfate + N-Acetyl-D-galactosamine (R12963, EC 3.2.1.52). Catalysed by hexosaminidase: UB51_21510.
  Globoside => alpha-D-Galactosyl-(1->4)-beta-D-galactosyl-(1->4)-beta-D-glucosyl-(1<->1)-ceramide. alpha-D-Galactosyl-(1->4)-beta-D-galactosyl-(1->4)-beta-D-glucosyl-(1<->1)-ceramide + N-Acetyl-D-galactosamine <=> Globoside + H2O (R04184, EC 3.2.1.52). Catalysed by hexosaminidase: UB51_21510.
  N-Acetyl-D-galactosaminyl-(N-acetylneuraminyl)-D-galactosyl-D-glucosylceramide => GM3. N-Acetyl-D-galactosaminyl-(N-acetylneuraminyl)-D-galactosyl-D-glucosylceramide + H2O <=> GM3 + N-Acetyl-D-galactosamine (R04586, EC 3.2.1.52). Catalysed by hexosaminidase: UB51_21510.
  GA2 => Lactosylceramide. GA2 + H2O <=> Lactosylceramide + N-Acetyl-D-galactosamine (R03492, EC 3.2.1.52). Catalysed by hexosaminidase: UB51_21510.
  D-Glucosylsphingosine => Sphingosine. D-Glucosylsphingosine + H2O <=> D-Glucose + Sphingosine (R13178, EC 3.2.1.45). Catalysed by glucosylceramidase: UB51_10910.
